One subsystem of target_model_Cluster23_nrps_t1pks_lantipeptide (kaist-sbml/gem), a genome-scale metabolic model of an organism or community that the file does not name: 9 reactions and 8 genes.

1. Magnesium-protoporphyrin IX chelatase
   ATP + magnesium + Protoporphyrin + H2O <=> ADP + Phosphate + 3 H+ + Mg-protoporphyrin IX  (cytoplasm)
   Genes: XNR_RS09415 and XNR_RS24620

2. ATP:cob(I)yrinic acid-a,c-diamide Cobeta-adenosyltransferase
   ATP + Cob(I)yrinate a,c diamide <=> Adenosyl cobyrinate diamide + Inorganic triphosphate  (cytoplasm)
   Genes: XNR_RS07205

3. sirohydrochlorin cobalt-lyase
   2 H+ + cobalt-sirohydrochlorin <=> sirohydrochlorin + Co2+  (cytoplasm)
   Genes: XNR_RS03550

4. Hemoglobin:oxygen oxidoreductase (alpha-methylene-oxydizing, hydroxylating)
   carbon monoxide(1+) + Fe3+ + globin + biliverdin(2-) + Flavin adenine dinucleotide oxidized + 3 H2O <=> 3 O2 + Flavin adenine dinucleotide reduced + hemoglobin  (cytoplasm)
   Genes: XNR_RS22870 or XNR_RS22570

5. chlorophyll chlorophyllidohydrolase
   Chlorophyll b + H2O <=> phytol + chlorophyllide b  (cytoplasm)
   Genes: XNR_RS21735

6. chlorophyll chlorophyllidohydrolase
   chlorophyllide + H+ + phytol <=> Chlorophyll a + H2O  (cytoplasm)
   Genes: XNR_RS21735

7. magnesium-protoporphyrin-IX 13-monomethyl ester,NADPH:oxygen oxidoreductase (hydroxylating)
   H+ + O2 + Nicotinamide adenine dinucleotide phosphate - reduced + magnesium 13(1)-hydroxyprotoporphyrinate 13-monomethyl ester <=> Nicotinamide adenine dinucleotide phosphate + 2 H2O + magnesium 13(1)-oxoprotoporphyrinate 13-monomethyl ester  (cytoplasm)
   Genes: XNR_RS23600

8. magnesium-protoporphyrin-IX 13-monomethyl ester,NADPH:oxygen oxidoreductase (hydroxylating)
   Nicotinamide adenine dinucleotide phosphate + 2 H2O + 2,4-divinyl protochlorophyllide a <=> O2 + Nicotinamide adenine dinucleotide phosphate - reduced + magnesium 13(1)-oxoprotoporphyrinate 13-monomethyl ester  (cytoplasm)
   Genes: XNR_RS23600

9. magnesium-protoporphyrin-IX 13-monomethyl ester,NADPH:oxygen oxidoreductase (hydroxylating)
   Nicotinamide adenine dinucleotide phosphate + magnesium 13(1)-hydroxyprotoporphyrinate 13-monomethyl ester + H2O <=> H+ + Mg protoporphyrin IX 13-monomethyl ester + O2 + Nicotinamide adenine dinucleotide phosphate - reduced  (cytoplasm)
   Genes: XNR_RS23600

Genes: XNR_RS09415, XNR_RS24620, XNR_RS07205, XNR_RS03550, XNR_RS22870, XNR_RS22570, XNR_RS21735, XNR_RS23600

Subsystem: Porphyrin and chlorophyll metabolism